Transport, periplasmatic in Helicobacter pylori GAM100Ai
Subsystem of AGORA2 Helicobacter pylori GAM100Ai, a genome-scale metabolic model of Helicobacter pylori GAM100Ai, version 2.01. It holds 212 reactions.
Reactions are grouped by the subsystem they have in other AGORA2 strains.

- 7-Aminoclonazepam [extracellular] ⇌ 7-Aminoclonazepam [periplasm]. 7-Aminoclonazepam diffusion extracellular to periplasm, no gene assigned.
- 7-Aminoclonazepam [periplasm] ⇌ 7-Aminoclonazepam [cytoplasm]. 7-Aminoclonazepam transport, reversible, hypothetical reaction, periplasmatic, no gene assigned.
- Acetoacetate [extracellular] ⇌ Acetoacetate [periplasm]. acetoacetate diffusion extracellular to periplasm, no gene assigned.
- Acetoacetate [periplasm] + proton [periplasm] ⇌ Acetoacetate [cytoplasm] + proton [cytoplasm]. Acetoacetate Transport via Proton Symport, periplasmatic, no gene assigned.
- Acetate [extracellular] ⇌ Acetate [periplasm]. acetate diffusion extracellular to periplasm, no gene assigned.
- Acetate [periplasm] ⇌ Acetate [cytoplasm]. acetate transporter, periplasmatic, no gene assigned.
- Adenine [extracellular] ⇌ Adenine [periplasm]. Adenine diffusion extracellular to periplasm, no gene assigned.
- Adenosylcobalamin [extracellular] ⇌ Adenosylcobalamin [periplasm]. Adenosylcobalamin diffusion extracellular to periplasm, no gene assigned.
- Adenosylcobalamin [periplasm] + ATP [cytoplasm] + Water [cytoplasm] → Adenosylcobalamin [cytoplasm] + ADP [cytoplasm] + proton [cytoplasm] + hydrogenphosphate [cytoplasm]. Adenosylcobalamin transport via ABC system, periplasmatic, no gene assigned.
- 2-Oxoglutarate [extracellular] ⇌ 2-Oxoglutarate [periplasm]. 2-Oxoglutarate diffusion extracellular to periplasm, no gene assigned.
- 2-Oxoglutarate [periplasm] + proton [periplasm] ⇌ 2-Oxoglutarate [cytoplasm] + proton [cytoplasm]. 2-oxoglutarate reversible transport via symport, periplasmatic, no gene assigned.
- L-alanyl-L-aspartate [extracellular] ⇌ L-alanyl-L-aspartate [periplasm]. L-alanyl-L-aspartate diffusion extracellular to periplasm, no gene assigned.
- L-alanyl-L-aspartate [periplasm] + ATP [cytoplasm] + Water [cytoplasm] → ADP [cytoplasm] + L-alanyl-L-aspartate [cytoplasm] + proton [cytoplasm] + hydrogenphosphate [cytoplasm]. L-alanyl-L-aspartate transport via ABC system, periplasmatic, no gene assigned.
- L-alanyl-L-glutamine [extracellular] ⇌ L-alanyl-L-glutamine [periplasm]. L-alanyl-L-glutamine diffusion extracellular to periplasm, no gene assigned.
- L-alanyl-L-glutamine [periplasm] + ATP [cytoplasm] + Water [cytoplasm] → ADP [cytoplasm] + L-alanyl-L-glutamine [cytoplasm] + proton [cytoplasm] + hydrogenphosphate [cytoplasm]. L-alanyl-L-glutamine transport via ABC system, periplasmatic, no gene assigned.
- L-alanyl-L-glutamate [extracellular] ⇌ L-alanyl-L-glutamate [periplasm]. L-alanyl-L-glutamate diffusion extracellular to periplasm, no gene assigned.
- L-alanyl-L-glutamate [periplasm] + ATP [cytoplasm] + Water [cytoplasm] → ADP [cytoplasm] + L-alanyl-L-glutamate [cytoplasm] + proton [cytoplasm] + hydrogenphosphate [cytoplasm]. L-alanyl-L-glutamate transport via ABC system, periplasmatic, no gene assigned.
- L-alanylglycine [extracellular] ⇌ L-alanylglycine [periplasm]. L-alanylglycine diffusion extracellular to periplasm, no gene assigned.
- L-alanylglycine [periplasm] + ATP [cytoplasm] + Water [cytoplasm] → ADP [cytoplasm] + L-alanylglycine [cytoplasm] + proton [cytoplasm] + hydrogenphosphate [cytoplasm]. L-alanylglycine transport via ABC system, periplasmatic, no gene assigned.
- L-alanyl-L-histidine [extracellular] ⇌ L-alanyl-L-histidine [periplasm]. L-alanyl-L-histidine diffusion extracellular to periplasm, no gene assigned.
- L-alanyl-L-histidine [periplasm] + ATP [cytoplasm] + Water [cytoplasm] → ADP [cytoplasm] + L-alanyl-L-histidine [cytoplasm] + proton [cytoplasm] + hydrogenphosphate [cytoplasm]. L-alanyl-L-histidine transport via ABC system, periplasmatic, no gene assigned.
- L-alanyl-L-leucine [extracellular] ⇌ L-alanyl-L-leucine [periplasm]. L-alanyl-L-leucine diffusion extracellular to periplasm, no gene assigned.
- L-alanyl-L-leucine [periplasm] + ATP [cytoplasm] + Water [cytoplasm] → ADP [cytoplasm] + L-alanyl-L-leucine [cytoplasm] + proton [cytoplasm] + hydrogenphosphate [cytoplasm]. L-alanyl-L-leucine transport via ABC system, periplasmatic, no gene assigned.
- L-alanyl-L-threonine [extracellular] ⇌ L-alanyl-L-threonine [periplasm]. L-alanyl-L-threonine diffusion extracellular to periplasm, no gene assigned.
- L-alanyl-L-threonine [periplasm] + ATP [cytoplasm] + Water [cytoplasm] → ADP [cytoplasm] + L-alanyl-L-threonine [cytoplasm] + proton [cytoplasm] + hydrogenphosphate [cytoplasm]. L-alanyl-L-threonine transport via ABC system, periplasmatic, no gene assigned.
- L-alanine [extracellular] ⇌ L-alanine [periplasm]. L-alanine diffusion extracellular to periplasm, no gene assigned.
- L-alanine [periplasm] + proton [periplasm] ⇌ L-alanine [cytoplasm] + proton [cytoplasm]. L-Alanine Reversible Transport via Proton Symport, periplasmatic, no gene assigned.
- 7-Amino Nitrozepam [extracellular] ⇌ 7-Amino Nitrozepam [periplasm]. 7-Amino Nitrozepam diffusion extracellular to periplasm, no gene assigned.
- 7-Amino Nitrozepam [periplasm] ⇌ 7-Amino Nitrozepam [cytoplasm]. 7-Amino Nitrozepam transport, reversible, hypothetical reaction, periplasmatic, no gene assigned.
- L-arginine [extracellular] ⇌ L-arginine [periplasm]. L-arginine diffusion extracellular to periplasm, no gene assigned.
- L-arginine [periplasm] + proton [periplasm] → L-arginine [cytoplasm] + proton [cytoplasm]. L arginine transport in via proton symport, periplasmatic, no gene assigned.
- L-asparagine [extracellular] ⇌ L-asparagine [periplasm]. L-asparagine diffusion extracellular to periplasm, no gene assigned.
- L-asparagine [periplasm] + proton [periplasm] ⇌ L-asparagine [cytoplasm] + proton [cytoplasm]. L-asparagine reversible transport via proton symport, periplasmatic, no gene assigned.
- L-aspartate [extracellular] ⇌ L-aspartate [periplasm]. L-aspartate diffusion extracellular to periplasm, no gene assigned.
- L-aspartate [periplasm] + proton [periplasm] ⇌ L-aspartate [cytoplasm] + proton [cytoplasm]. L-aspartate reversible transport via proton symport, periplasmatic, no gene assigned.
- Biotin [extracellular] ⇌ Biotin [periplasm]. Biotin diffusion extracellular to periplasm, no gene assigned.
- Butyrate [extracellular] ⇌ Butyrate [periplasm]. butyrate diffusion extracellular to periplasm, no gene assigned.
- Butyrate [periplasm] + proton [periplasm] ⇌ Butyrate [cytoplasm] + proton [cytoplasm]. Butyrate Transport via Proton Symport, Reversible, periplasmatic, no gene assigned.
- Benzamide [periplasm] + proton [periplasm] ⇌ Benzamide [cytoplasm] + proton [cytoplasm]. Benzamide transport via proton symport, periplasm, no gene assigned.
- benzoate [cytoplasm] → benzoate [periplasm]. beta-glucuronidase reaction product export Benzoate, periplasmatic, no gene assigned.
- benzoate [extracellular] ⇌ benzoate [periplasm]. benzoate diffusion extracellular to periplasm, no gene assigned.
- chenodeoxycholate [extracellular] ⇌ chenodeoxycholate [periplasm]. chenodeoxycholate diffusion extracellular to periplasm, no gene assigned.
- calcium(2+) [extracellular] ⇌ calcium(2+) [periplasm]. calcium(2+) diffusion extracellular to periplasm (EC 3.6.3.8), no gene assigned.
- calcium(2+) [periplasm] + proton [cytoplasm] → calcium(2+) [cytoplasm] + proton [periplasm]. Calcium transport via proton antiport, irreversible, periplasmatic, no gene assigned.
- L-cysteinylglycine [extracellular] ⇌ L-cysteinylglycine [periplasm]. L-cysteinylglycine diffusion extracellular to periplasm, no gene assigned.
- ATP [cytoplasm] + L-cysteinylglycine [periplasm] + Water [cytoplasm] → ADP [cytoplasm] + L-cysteinylglycine [cytoplasm] + proton [cytoplasm] + hydrogenphosphate [cytoplasm]. L-cysteinylglycine transport via ABC system, periplasmatic, no gene assigned.
- Chloramphenicol [extracellular] ⇌ Chloramphenicol [periplasm]. Chloramphenicol diffusion extracellular to periplasm, no gene assigned.
- Chloramphenicol [periplasm] ⇌ Chloramphenicol [cytoplasm]. Chloramphenicol transport, reversible, hypothetical reaction, periplasmatic, no gene assigned.
- Cholate [extracellular] ⇌ Cholate [periplasm]. Cholate diffusion extracellular to periplasm, no gene assigned.
- Chloride [extracellular] ⇌ Chloride [periplasm]. Chloride diffusion extracellular to periplasm, no gene assigned.
- Chloride [periplasm] ⇌ Chloride [cytoplasm]. Major Facilitator(MFS) TCDB:2.A.1.14.6, periplasmatic, no gene assigned.
- Carbon dioxide [extracellular] ⇌ Carbon dioxide [periplasm]. carbon dioxide diffusion extracellular to periplasm, no gene assigned.
- Carbon dioxide [periplasm] ⇌ Carbon dioxide [cytoplasm]. CO2 Transporter via Diffusion, periplasmatic, no gene assigned.
- Co2+ [extracellular] ⇌ Co2+ [periplasm]. Co2+ diffusion extracellular to periplasm, no gene assigned.
- Co2+ [cytoplasm] ⇌ Co2+ [periplasm]. cobalt transport in/out via permease (no H+), periplasmatic, no gene assigned.
- Cu2+ [extracellular] ⇌ Cu2+ [periplasm]. Cu2+ diffusion extracellular to periplasm, no gene assigned.
- ATP [cytoplasm] + Cu2+ [periplasm] + Water [cytoplasm] → ADP [cytoplasm] + Cu2+ [cytoplasm] + proton [cytoplasm] + hydrogenphosphate [cytoplasm]. Copper transport via ABC system, periplasmatic, no gene assigned.
- L-cysteine [extracellular] ⇌ L-cysteine [periplasm]. L-cysteine diffusion extracellular to periplasm, no gene assigned.
- L-cysteine [periplasm] + proton [periplasm] ⇌ L-cysteine [cytoplasm] + proton [cytoplasm]. L-cysteine reversible transport via proton symport, periplasmatic, no gene assigned.
- Clonazepam [extracellular] ⇌ Clonazepam [periplasm]. Clonazepam diffusion extracellular to periplasm, no gene assigned.
- Clonazepam [periplasm] ⇌ Clonazepam [cytoplasm]. Clonazepam transport, reversible, hypothetical reaction, periplasmatic, no gene assigned.
- deoxycholic acid [extracellular] ⇌ deoxycholic acid [periplasm]. deoxycholic acid diffusion extracellular to periplasm, no gene assigned.
- glycochenodeoxycholate [extracellular] ⇌ glycochenodeoxycholate [periplasm]. glycochenodeoxycholate diffusion extracellular to periplasm, no gene assigned.
- Fe2+ [extracellular] ⇌ Fe2+ [periplasm]. Fe2+ diffusion extracellular to periplasm, no gene assigned.
- ATP [cytoplasm] + Fe2+ [periplasm] + Water [cytoplasm] → ADP [cytoplasm] + Fe2+ [cytoplasm] + proton [cytoplasm] + hydrogenphosphate [cytoplasm]. iron (II) transport via ABC system, periplasmatic, no gene assigned.
- Fe3+ [extracellular] ⇌ Fe3+ [periplasm]. Fe3+ diffusion extracellular to periplasm, no gene assigned.
- ATP [cytoplasm] + Fe3+ [periplasm] + Water [cytoplasm] → ADP [cytoplasm] + Fe3+ [cytoplasm] + proton [cytoplasm] + hydrogenphosphate [cytoplasm]. iron (III) transport via ABC system, periplasmatic (EC 3.6.3.30), no gene assigned.
- Folate [extracellular] ⇌ Folate [periplasm]. Folate diffusion extracellular to periplasm, no gene assigned.
- Folate [periplasm] + proton [periplasm] ⇌ Folate [cytoplasm] + proton [cytoplasm]. FOLt, periplasmatic, no gene assigned.
- Fumarate [extracellular] ⇌ Fumarate [periplasm]. Fumarate diffusion extracellular to periplasm, no gene assigned.
- Fumarate [periplasm] + proton [periplasm] ⇌ Fumarate [cytoplasm] + proton [cytoplasm]. fumarate reversible transport via symport, periplasmatic, no gene assigned.
- D-Galactose [extracellular] ⇌ D-Galactose [periplasm]. D-Galactose diffusion extracellular to periplasm, no gene assigned.
- D-Galactose [periplasm] + 2 proton [periplasm] ⇌ D-Galactose [cytoplasm] + 2 proton [cytoplasm]. D-Galactose Transport via Proton Symport, periplasmatic, no gene assigned.
- glycocholate [extracellular] ⇌ glycocholate [periplasm]. Glycocholate diffusion extracellular to periplasm, no gene assigned.
- D-gluconate [extracellular] ⇌ D-gluconate [periplasm]. D-gluconate diffusion extracellular to periplasm, no gene assigned.
- D-gluconate [periplasm] + proton [periplasm] ⇌ D-gluconate [cytoplasm] + proton [cytoplasm]. D-gluconate transport via proton symport, reversible, periplasmatic, no gene assigned.
- D-glucose [extracellular] ⇌ D-glucose [periplasm]. D-glucose diffusion extracellular to periplasm, no gene assigned.
- D-glucose [periplasm] + proton [periplasm] → D-glucose [cytoplasm] + proton [cytoplasm]. D-glucose transport in via proton symport, periplasmatic, no gene assigned.
- L-glutamine [extracellular] ⇌ L-glutamine [periplasm]. L-glutamine diffusion extracellular to periplasm, no gene assigned.
- L-glutamate [extracellular] ⇌ L-glutamate [periplasm]. L-glutamate diffusion extracellular to periplasm, no gene assigned.
- L-glutamate [periplasm] + Sodium [periplasm] ⇌ L-glutamate [cytoplasm] + Sodium [cytoplasm]. Na+/glutamate symport (reversible), periplasmatic, no gene assigned.
- Glycyl-L-asparagine [extracellular] ⇌ Glycyl-L-asparagine [periplasm]. Glycyl-L-asparagine diffusion extracellular to periplasm, no gene assigned.
- ATP [cytoplasm] + Glycyl-L-asparagine [periplasm] + Water [cytoplasm] → ADP [cytoplasm] + Glycyl-L-asparagine [cytoplasm] + proton [cytoplasm] + hydrogenphosphate [cytoplasm]. Glycyl-L-asparagine transport via ABC system, periplasmatic, no gene assigned.
- Glycyl-L-aspartate [extracellular] ⇌ Glycyl-L-aspartate [periplasm]. Glycyl-L-aspartate diffusion extracellular to periplasm, no gene assigned.
- ATP [cytoplasm] + Glycyl-L-aspartate [periplasm] + Water [cytoplasm] → ADP [cytoplasm] + Glycyl-L-aspartate [cytoplasm] + proton [cytoplasm] + hydrogenphosphate [cytoplasm]. Glycyl-L-aspartate transport via ABC system, periplasmatic, no gene assigned.
- glycine betaine [extracellular] ⇌ glycine betaine [periplasm]. glycine betaine diffusion extracellular to periplasm, no gene assigned.
- ATP [cytoplasm] + glycine betaine [periplasm] + Water [cytoplasm] → ADP [cytoplasm] + glycine betaine [cytoplasm] + proton [cytoplasm] + hydrogenphosphate [cytoplasm]. Glycine betaine transport via ABC system, periplasmatic, no gene assigned.
- Gly-Cys [extracellular] ⇌ Gly-Cys [periplasm]. Gly-Cys diffusion extracellular to periplasm, no gene assigned.
- ATP [cytoplasm] + Gly-Cys [periplasm] + Water [cytoplasm] → ADP [cytoplasm] + Gly-Cys [cytoplasm] + proton [cytoplasm] + hydrogenphosphate [cytoplasm]. Gly-Cys ABC transporter, periplasmatic, no gene assigned.
- Glycerol [extracellular] ⇌ Glycerol [periplasm]. Glycerol diffusion extracellular to periplasm, no gene assigned.
- Glycerol [cytoplasm] ⇌ Glycerol [periplasm]. Glycerol Transport via Channel, periplasmatic, no gene assigned.
- Glycyl-L-glutamine [extracellular] ⇌ Glycyl-L-glutamine [periplasm]. Glycyl-L-glutamine diffusion extracellular to periplasm, no gene assigned.
- ATP [cytoplasm] + Glycyl-L-glutamine [periplasm] + Water [cytoplasm] → ADP [cytoplasm] + Glycyl-L-glutamine [cytoplasm] + proton [cytoplasm] + hydrogenphosphate [cytoplasm]. Glycyl-L-glutamine transport via ABC system, periplasmatic, no gene assigned.
- Glycyl-L-glutamate [extracellular] ⇌ Glycyl-L-glutamate [periplasm]. Glycyl-L-glutamate diffusion extracellular to periplasm, no gene assigned.
- ATP [cytoplasm] + Glycyl-L-glutamate [periplasm] + Water [cytoplasm] → ADP [cytoplasm] + Glycyl-L-glutamate [cytoplasm] + proton [cytoplasm] + hydrogenphosphate [cytoplasm]. Glycyl-L-glutamate transport via ABC system, periplasmatic, no gene assigned.
- Glycylleucine [extracellular] ⇌ Glycylleucine [periplasm]. Glycylleucine diffusion extracellular to periplasm, no gene assigned.
- Glycylleucine [periplasm] + proton [periplasm] → Glycylleucine [cytoplasm] + proton [cytoplasm]. Transport of Glycylleucine by the Apical Pept1 Amino Acid Transporters, periplasmatic, no gene assigned.
- Glycyl-L-methionine [extracellular] ⇌ Glycyl-L-methionine [periplasm]. Glycyl-L-methionine diffusion extracellular to periplasm, no gene assigned.
- ATP [cytoplasm] + Glycyl-L-methionine [periplasm] + Water [cytoplasm] → ADP [cytoplasm] + Glycyl-L-methionine [cytoplasm] + proton [cytoplasm] + hydrogenphosphate [cytoplasm]. Glycyl-L-methionine transport via ABC system, periplasmatic, no gene assigned.
- Glycylphenylalanine [extracellular] ⇌ Glycylphenylalanine [periplasm]. Glycylphenylalanine diffusion extracellular to periplasm, no gene assigned.
- ATP [cytoplasm] + Glycylphenylalanine [periplasm] + Water [cytoplasm] → ADP [cytoplasm] + Glycylphenylalanine [cytoplasm] + proton [cytoplasm] + hydrogenphosphate [cytoplasm]. Glycyl-L-phenylalanine transport via ABC system, periplasmatic, no gene assigned.
- Glycylproline [extracellular] ⇌ Glycylproline [periplasm]. Glycylproline diffusion extracellular to periplasm, no gene assigned.
- ATP [cytoplasm] + Glycylproline [periplasm] + Water [cytoplasm] → ADP [cytoplasm] + Glycylproline [cytoplasm] + proton [cytoplasm] + hydrogenphosphate [cytoplasm]. Glycyl-L-proline transport via ABC system, periplasmatic, no gene assigned.
- Glycyl-L-tyrosine [extracellular] ⇌ Glycyl-L-tyrosine [periplasm]. Glycyl-L-tyrosine diffusion extracellular to periplasm, no gene assigned.
- ATP [cytoplasm] + Glycyl-L-tyrosine [periplasm] + Water [cytoplasm] → ADP [cytoplasm] + Glycyl-L-tyrosine [cytoplasm] + proton [cytoplasm] + hydrogenphosphate [cytoplasm]. Glycyl-L-tyrosine transport via ABC system, periplasmatic, no gene assigned.
- Glycine [extracellular] ⇌ Glycine [periplasm]. Glycine diffusion extracellular to periplasm, no gene assigned.
- Water [extracellular] ⇌ Water [periplasm]. Water diffusion extracellular to periplasm, no gene assigned.
- Water [periplasm] ⇌ Water [cytoplasm]. H2O Transport via Diffusion, periplasmatic, no gene assigned.
- Hydrogen sulfide [extracellular] ⇌ Hydrogen sulfide [periplasm]. Hydrogen sulfide diffusion extracellular to periplasm, no gene assigned.
- Hydrogen sulfide [periplasm] ⇌ Hydrogen sulfide [cytoplasm]. h2s transport (diffusion), periplasmatic, no gene assigned.
- L-histidine [extracellular] ⇌ L-histidine [periplasm]. L-histidine diffusion extracellular to periplasm, no gene assigned.
- proton [periplasm] + L-histidine [periplasm] ⇌ proton [cytoplasm] + L-histidine [cytoplasm]. L-histidine reversible transport via proton symport, periplasmatic, no gene assigned.
- Hypoxanthine [extracellular] ⇌ Hypoxanthine [periplasm]. Hypoxanthine diffusion extracellular to periplasm, no gene assigned.
- Hypoxanthine [periplasm] ⇌ Hypoxanthine [cytoplasm]. Hypoxanthine Transport, periplasmatic, no gene assigned.
- proton [extracellular] ⇌ proton [periplasm]. proton diffusion extracellular to periplasm, no gene assigned.
- L-isoleucine [extracellular] ⇌ L-isoleucine [periplasm]. L-isoleucine diffusion extracellular to periplasm, no gene assigned.
- proton [periplasm] + L-isoleucine [periplasm] ⇌ proton [cytoplasm] + L-isoleucine [cytoplasm]. L-isoleucine reversible transport via proton symport, periplasmatic, no gene assigned.
- potassium [extracellular] ⇌ potassium [periplasm]. potassium diffusion extracellular to periplasm, no gene assigned.
- potassium [periplasm] ⇌ potassium [cytoplasm]. potassium transport via uniport reversible (facilitated diffusion), periplasmatic, no gene assigned.
- proton [periplasm] + potassium [periplasm] + Zinc [cytoplasm] ⇌ proton [cytoplasm] + potassium [cytoplasm] + Zinc [periplasm]. ZN2t4, periplasmatic, no gene assigned.
- Zinc [extracellular] ⇌ Zinc [periplasm]. Zinc diffusion extracellular to periplasm, no gene assigned.
- L-lactate [extracellular] ⇌ L-lactate [periplasm]. L-lactate diffusion extracellular to periplasm, no gene assigned.
- proton [periplasm] + L-lactate [periplasm] ⇌ proton [cytoplasm] + L-lactate [cytoplasm]. L-Lactate Reversible Transport via Proton Symport, periplasmatic, no gene assigned.
- L-leucine [extracellular] ⇌ L-leucine [periplasm]. L-leucine diffusion extracellular to periplasm, no gene assigned.
- proton [periplasm] + L-leucine [periplasm] ⇌ proton [cytoplasm] + L-leucine [cytoplasm]. L-leucine reversible transport via proton symport, periplasmatic, no gene assigned.
- L-lysine [extracellular] ⇌ L-lysine [periplasm]. L-lysine diffusion extracellular to periplasm, no gene assigned.
- proton [periplasm] + L-lysine [cytoplasm] → proton [cytoplasm] + L-lysine [periplasm]. L-lysine transport out via proton antiport (cytoplasm to extracellular), periplasmatic, no gene assigned.
- Glycodeoxycholic Acid [extracellular] ⇌ Glycodeoxycholic Acid [periplasm]. Glycodeoxycholic Acid diffusion extracellular to periplasm, no gene assigned.
- L-malate [extracellular] ⇌ L-malate [periplasm]. (S)-malate(2-) diffusion extracellular to periplasm, no gene assigned.
- L-malate [periplasm] + Sodium [periplasm] ⇌ L-malate [cytoplasm] + Sodium [cytoplasm]. na1[c]/malate symporter, periplasmatic, no gene assigned.
- proton [periplasm] + L-malate [periplasm] ⇌ proton [cytoplasm] + L-malate [cytoplasm]. L-malate reversible transport via proton symport, periplasmatic, no gene assigned.
- L-methionyl-L-alanine [extracellular] ⇌ L-methionyl-L-alanine [periplasm]. L-methionyl-L-alanine diffusion extracellular to periplasm, no gene assigned.
- ATP [cytoplasm] + Water [cytoplasm] + L-methionyl-L-alanine [periplasm] → ADP [cytoplasm] + proton [cytoplasm] + L-methionyl-L-alanine [cytoplasm] + hydrogenphosphate [cytoplasm]. L-methionyl-L-alanine transport via ABC system, periplasmatic, no gene assigned.
- L-methionine-R-sulfoxide [extracellular] ⇌ L-methionine-R-sulfoxide [periplasm]. L-methionine-R-sulfoxide diffusion extracellular to periplasm, no gene assigned.
- ATP [cytoplasm] + Water [cytoplasm] + L-methionine-R-sulfoxide [periplasm] → ADP [cytoplasm] + proton [cytoplasm] + L-methionine-R-sulfoxide [cytoplasm] + hydrogenphosphate [cytoplasm]. L-methionine R-oxide transport via ABC system, periplasmatic, no gene assigned.
- L-Methionine Sulfoxide [extracellular] ⇌ L-Methionine Sulfoxide [periplasm]. L-Methionine Sulfoxide diffusion extracellular to periplasm, no gene assigned.
- ATP [cytoplasm] + Water [cytoplasm] + L-Methionine Sulfoxide [periplasm] → ADP [cytoplasm] + proton [cytoplasm] + L-Methionine Sulfoxide [cytoplasm] + hydrogenphosphate [cytoplasm]. L-methionine S-oxide transport via ABC system, periplasmatic, no gene assigned.
- D-Methionine [extracellular] ⇌ D-Methionine [periplasm]. D-Methionine diffusion extracellular to periplasm, no gene assigned.
- ATP [cytoplasm] + Water [cytoplasm] + D-Methionine [periplasm] → ADP [cytoplasm] + proton [cytoplasm] + D-Methionine [cytoplasm] + hydrogenphosphate [cytoplasm]. D-methionine transport via ABC system, periplasmatic, no gene assigned.
- L-methionine [extracellular] ⇌ L-methionine [periplasm]. L-methionine diffusion extracellular to periplasm, no gene assigned.
- ATP [cytoplasm] + Water [cytoplasm] + L-methionine [periplasm] → ADP [cytoplasm] + proton [cytoplasm] + L-methionine [cytoplasm] + hydrogenphosphate [cytoplasm]. L-methionine transport via ABC system, periplasmatic, no gene assigned.
- magnesium [extracellular] ⇌ magnesium [periplasm]. magnesium diffusion extracellular to periplasm, no gene assigned.
- ATP [cytoplasm] + Water [cytoplasm] + magnesium [periplasm] → ADP [cytoplasm] + proton [cytoplasm] + magnesium [cytoplasm] + hydrogenphosphate [cytoplasm]. magnesium transport via ABC system, periplasmatic, no gene assigned.
- magnesium [cytoplasm] ⇌ magnesium [periplasm]. magnesium transport in/out via permease (no H+), periplasmatic, no gene assigned.
- Menaquinone 8 [cytoplasm] ⇌ Menaquinone 8 [periplasm]. Menaquinone Secretion/ Uptake (Menaquinone 8), periplasmatic, no gene assigned.
- Menaquinone 8 [extracellular] ⇌ Menaquinone 8 [periplasm]. Menaquinone 8 diffusion extracellular to periplasm, no gene assigned.
- Mn2+ [extracellular] ⇌ Mn2+ [periplasm]. Mn2+ diffusion extracellular to periplasm, no gene assigned.
- proton [periplasm] + Mn2+ [periplasm] → proton [cytoplasm] + Mn2+ [cytoplasm]. manganese transport in via proton symport, periplasmatic, no gene assigned.
- Sodium [extracellular] ⇌ Sodium [periplasm]. Sodium diffusion extracellular to periplasm, no gene assigned.
- Nitrite [cytoplasm] → Nitrite [periplasm]. nark, periplasmatic, no gene assigned.
- Nitrite [extracellular] ⇌ Nitrite [periplasm]. Nitrite diffusion extracellular to periplasm, no gene assigned.
- proton [periplasm] + Sodium [cytoplasm] → proton [cytoplasm] + Sodium [periplasm]. sodium transport out via proton antiport, periplasmatic, no gene assigned.
- proton [cytoplasm] + Nicotinamide [cytoplasm] ⇌ proton [periplasm] + Nicotinamide [periplasm]. Nicotinamide transport by proton symport reversible, periplasmatic, no gene assigned.
- Nicotinamide [extracellular] ⇌ Nicotinamide [periplasm]. Nicotinamide diffusion extracellular to periplasm, no gene assigned.
- Nitrosochloramphenicol [extracellular] ⇌ Nitrosochloramphenicol [periplasm]. Nitrosochloramphenicol diffusion extracellular to periplasm, no gene assigned.
- Nitrosochloramphenicol [periplasm] ⇌ Nitrosochloramphenicol [cytoplasm]. Nitrosochloramphenicol transport, reversible, hypothetical reaction, periplasmatic, no gene assigned.
- Ammonium [periplasm] ⇌ Ammonium [cytoplasm]. Transport of Ammonium ion, periplasmatic, no gene assigned.
- Ammonium [extracellular] ⇌ Ammonium [periplasm]. Ammonium diffusion extracellular to periplasm, no gene assigned.
- nickel [extracellular] ⇌ nickel [periplasm]. nickel diffusion extracellular to periplasm, no gene assigned.
- ATP [cytoplasm] + Water [cytoplasm] + nickel [periplasm] → ADP [cytoplasm] + proton [cytoplasm] + nickel [cytoplasm] + hydrogenphosphate [cytoplasm]. nickel transport via ABC system, periplasmatic, no gene assigned.
- Nitrazepam, Benzalin, Neozepam [extracellular] ⇌ Nitrazepam, Benzalin, Neozepam [periplasm]. Nitrazepam, Benzalin, Neozepam diffusion extracellular to periplasm, no gene assigned.
- Nitrazepam, Benzalin, Neozepam [periplasm] ⇌ Nitrazepam, Benzalin, Neozepam [cytoplasm]. Nitrazepam transport, reversible, hypothetical reaction, periplasmatic, no gene assigned.
- O2 [periplasm] → O2 [cytoplasm]. O2 transport in via diffusion, periplasmatic, no gene assigned.
- O2 [extracellular] ⇌ O2 [periplasm]. O2 diffusion extracellular to periplasm, no gene assigned.
- Protoheme [extracellular] ⇌ Protoheme [periplasm]. Protoheme diffusion extracellular to periplasm, no gene assigned.
- ATP [cytoplasm] + Water [cytoplasm] + Protoheme [periplasm] → ADP [cytoplasm] + proton [cytoplasm] + Protoheme [cytoplasm] + hydrogenphosphate [cytoplasm]. Heme transport via ABC system, periplasmatic, no gene assigned.
- L-phenylalanine [extracellular] ⇌ L-phenylalanine [periplasm]. L-phenylalanine diffusion extracellular to periplasm, no gene assigned.
- proton [periplasm] + L-phenylalanine [periplasm] ⇌ proton [cytoplasm] + L-phenylalanine [cytoplasm]. L-phenylalanine reversible transport via proton symport, periplasmatic, no gene assigned.
- Pimelate [extracellular] ⇌ Pimelate [periplasm]. Pimelate diffusion extracellular to periplasm, no gene assigned.
- Pimelate [periplasm] ⇌ Pimelate [cytoplasm]. pimelate transport via diffusion, reversible, periplasmatic, no gene assigned.
- proton [periplasm] + hydrogenphosphate [periplasm] ⇌ proton [cytoplasm] + hydrogenphosphate [cytoplasm]. Transport of Orthophosphate, periplasmatic, no gene assigned.
- hydrogenphosphate [extracellular] ⇌ hydrogenphosphate [periplasm]. hydrogenphosphate diffusion extracellular to periplasm, no gene assigned.
- (R)-Pantothenate [extracellular] ⇌ (R)-Pantothenate [periplasm]. (R)-Pantothenate diffusion extracellular to periplasm, no gene assigned.
- Sodium [periplasm] + (R)-Pantothenate [periplasm] → Sodium [cytoplasm] + (R)-Pantothenate [cytoplasm]. Pantothenate sodium symporter, periplasmatic, no gene assigned.
- proton [cytoplasm] + Diphosphate [cytoplasm] → proton [periplasm] + Diphosphate [periplasm]. Diphosphate export via proton symport, periplasmatic, no gene assigned.
- Diphosphate [extracellular] ⇌ Diphosphate [periplasm]. Diphosphate diffusion extracellular to periplasm, no gene assigned.
- L-proline [extracellular] ⇌ L-proline [periplasm]. L-proline diffusion extracellular to periplasm, no gene assigned.
- L-proline [periplasm] ⇌ L-proline [cytoplasm]. Transport of Proline via Pat4, periplasmatic, no gene assigned.
- ATP [cytoplasm] + Water [cytoplasm] + L-proline [periplasm] → ADP [cytoplasm] + proton [cytoplasm] + hydrogenphosphate [cytoplasm] + L-proline [cytoplasm]. L-proline transport via ABC system, periplasmatic, no gene assigned.
- proton [periplasm] + L-proline [periplasm] → proton [cytoplasm] + L-proline [cytoplasm]. L proline transport in via proton symport, periplasmatic, no gene assigned.
- Sodium [periplasm] + L-proline [periplasm] → Sodium [cytoplasm] + L-proline [cytoplasm]. Na+/Proline-L Symporter, periplasmatic, no gene assigned.
- Putrescine [extracellular] ⇌ Putrescine [periplasm]. Putrescine diffusion extracellular to periplasm, no gene assigned.
- proton [periplasm] + Putrescine [periplasm] → proton [cytoplasm] + Putrescine [cytoplasm]. putrescine transport in via proton symport, periplasmatic, no gene assigned.
- Pyridoxine [extracellular] ⇌ Pyridoxine [periplasm]. Pyridoxine diffusion extracellular to periplasm, no gene assigned.
- ATP [cytoplasm] + Water [cytoplasm] + Pyridoxine [periplasm] → ADP [cytoplasm] + proton [cytoplasm] + hydrogenphosphate [cytoplasm] + Pyridoxine [cytoplasm]. Pyridoxine transport via ECF transporter, periplasmatic, no gene assigned.
- Pyridoxal [extracellular] ⇌ Pyridoxal [periplasm]. Pyridoxal diffusion extracellular to periplasm, no gene assigned.
- ATP [cytoplasm] + Water [cytoplasm] + Pyridoxal [periplasm] → ADP [cytoplasm] + proton [cytoplasm] + hydrogenphosphate [cytoplasm] + Pyridoxal [cytoplasm]. Pyridoxal transport via ECF transporter, periplasmatic, no gene assigned.
- Pyruvate [extracellular] ⇌ Pyruvate [periplasm]. pyruvate diffusion extracellular to periplasm, no gene assigned.
- proton [periplasm] + Pyruvate [periplasm] ⇌ proton [cytoplasm] + Pyruvate [cytoplasm]. Transport of Pyruvate Reversible via Proton Symport, periplasmatic, no gene assigned.
- Riboflavin [extracellular] ⇌ Riboflavin [periplasm]. Riboflavin diffusion extracellular to periplasm, no gene assigned.
- proton [periplasm] + Riboflavin [periplasm] ⇌ proton [cytoplasm] + Riboflavin [cytoplasm]. riboflavin transport in via proton symport reversible, periplasmatic, no gene assigned.
- L-serine [extracellular] ⇌ L-serine [periplasm]. L-serine diffusion extracellular to periplasm, no gene assigned.
- proton [periplasm] + L-serine [periplasm] → proton [cytoplasm] + L-serine [cytoplasm]. Major Facilitator (Mfs) Tcdb:2.A.18.8.1, periplasmatic, no gene assigned.
- L-serine [periplasm] ⇌ L-serine [cytoplasm]. Major Facilitator (Mfs) Tcdb:2.A.1.44.1, periplasmatic, no gene assigned.
- sulfate [extracellular] ⇌ sulfate [periplasm]. sulfate diffusion extracellular to periplasm, no gene assigned.
- proton [periplasm] + sulfate [periplasm] ⇌ proton [cytoplasm] + sulfate [cytoplasm]. sulfate transport in via proton symport, periplasmatic, no gene assigned.
- Spermidine [extracellular] ⇌ Spermidine [periplasm]. Spermidine diffusion extracellular to periplasm, no gene assigned.
- ATP [cytoplasm] + Water [cytoplasm] + Spermidine [periplasm] → ADP [cytoplasm] + proton [cytoplasm] + hydrogenphosphate [cytoplasm] + Spermidine [cytoplasm]. spermidine transport via ABC system, periplasmatic (EC 3.6.3.31), no gene assigned.
- Succinate [extracellular] ⇌ Succinate [periplasm]. Succinate diffusion extracellular to periplasm, no gene assigned.
- proton [periplasm] + Succinate [periplasm] ⇌ proton [cytoplasm] + Succinate [cytoplasm]. succinate transport via proton symport, periplasmatic, no gene assigned.
- Taurine [extracellular] ⇌ Taurine [periplasm]. Taurine diffusion extracellular to periplasm, no gene assigned.
- taurocholate [extracellular] ⇌ taurocholate [periplasm]. Taurocholate diffusion extracellular to periplasm, no gene assigned.
- taurochenodeoxycholate [extracellular] ⇌ taurochenodeoxycholate [periplasm]. taurochenodeoxycholate diffusion extracellular to periplasm, no gene assigned.
- Taurodeoxycholic acid [extracellular] ⇌ Taurodeoxycholic acid [periplasm]. Taurodeoxycholic acid diffusion extracellular to periplasm, no gene assigned.
- Thiamin [extracellular] ⇌ Thiamin [periplasm]. Thiamin diffusion extracellular to periplasm, no gene assigned.
- proton [cytoplasm] + Thiamin [periplasm] ⇌ proton [periplasm] + Thiamin [cytoplasm]. Thiamine Transport in via Proton Antiport, periplasmatic, no gene assigned.
- Thymidine [extracellular] ⇌ Thymidine [periplasm]. Thymidine diffusion extracellular to periplasm, no gene assigned.
- proton [periplasm] + Thymidine [periplasm] ⇌ proton [cytoplasm] + Thymidine [cytoplasm]. Thymidine Transport in via Proton Symport Reversible, periplasmatic, no gene assigned.
- Urea [extracellular] ⇌ Urea [periplasm]. Urea diffusion extracellular to periplasm, no gene assigned.
- Urea [periplasm] ⇌ Urea [cytoplasm]. Urea Transport via Facilitate Diffusion, periplasmatic, no gene assigned.
- L-valine [extracellular] ⇌ L-valine [periplasm]. L-valine diffusion extracellular to periplasm, no gene assigned.
- proton [periplasm] + L-valine [periplasm] ⇌ proton [cytoplasm] + L-valine [cytoplasm]. L-valine reversible transport via proton symport, periplasmatic, no gene assigned.